cyanide detoxification I in an organism or community that the file does not name
Subsystem of C_acetobutylicum (DriesClose/Validation-PaRMMoSaHN), a genome-scale metabolic model of an organism or community that the file does not name. It holds 3 reactions and 1 gene.

1. Cysteine hydrogen-sulfide-lyase (adding HCN), EC 4.4.1.9
   HCN + Cysteine ⇌ H+ + H2S + L-3-Cyanoalanine  (cytosol)
   Genes: BCPNCO_04920

2. L-cysteine hydrogen-sulfide-lyase (adding HCN), EC 4.4.1.9
   L-Cysteine + HCN → H+ + H2S + L-3-Cyanoalanine  (cytosol)
   Genes: BCPNCO_04920

3. Cysteine hydrogen-sulfide-lyase (adding HCN), EC 4.4.1.9
   HCN + D-Cysteine → H+ + H2S + L-3-Cyanoalanine  (cytosol)
   Genes: BCPNCO_04920